One subsystem of Skeletal Muscle ['T3(81400)'] (ACabbia/tissueModels-distance), a genome-scale metabolic model of an organism or community that the file does not name: 7 reactions and 6 genes.
The model file names no subsystems; reactions are grouped by the subsystem or pathway that their identifiers have in BiGG, VMH, KEGG or MetaCyc, so a group may be only a fragment of its pathway.

1. RE0452
   dATP(4-) + dTMP(2-) <=> dADP(3-) + dTDP(3-)  (mitochondrion)

2. RE0453
   dATP(4-) + dTDP(3-) <=> dADP(3-) + dTTP(4-)  (mitochondrion)
   Genes: HGNC:7852

3. RE0453
   dATP(4-) + dTDP(3-) <=> dADP(3-) + dTTP(4-)  (nucleus)
   Genes: HGNC:7849 or HGNC:7850

4. RE0456
   thioredoxin + UTP(4-) <=> dUTP + H2O + thioredoxin disulfide  (nucleus)
   Genes: HGNC:17296

5. RE1530
   dGTP + 2'-deoxyuridine <=> dGDP(2-) + dUMP(2-) + H+  (cytoplasm)

6. RE1530
   dGTP + 2'-deoxyuridine <=> dGDP(2-) + dUMP(2-) + H+  (mitochondrion)
   Genes: HGNC:11831

7. RE2954
   dTDP(3-) + H+ + phosphoenolpyruvate <=> dTTP(4-) + pyruvate  (cytoplasm)
   Genes: HGNC:9021

Subsystem: Pyrimidine synthesis